A KEGG organism pathway
Organism: Limihaloglobus sulfuriphilus (Prokaryotes > Bacteria > Planctomycetota > Limihaloglobus)
Projected from a reference pathway through KEGG orthologs, so not all of it need apply to this organism.
Only part of this genome's gene assignments is listed here.

Reaction sequence 1
1) GTP => 2,5-Diamino-6-(5-phospho-D-ribosylamino)pyrimidin-4(3H)-one. GTP + 4 H2O <=> Formate + 2,5-Diamino-6-(5-phospho-D-ribosylamino)pyrimidin-4(3H)-one + 2 Orthophosphate (R00425, EC 3.5.4.25). Catalysed by 3,4-dihydroxy 2-butanone 4-phosphate synthase / GTP cyclohydrolase II: ribBA (SMSP2_02951).
2) 2,5-Diamino-6-(5-phospho-D-ribosylamino)pyrimidin-4(3H)-one => 5-Amino-6-(5'-phosphoribosylamino)uracil. 2,5-Diamino-6-(5-phospho-D-ribosylamino)pyrimidin-4(3H)-one + H2O <=> 5-Amino-6-(5'-phosphoribosylamino)uracil + Ammonia (R03459, EC 3.5.4.26). Catalysed by diaminohydroxyphosphoribosylaminopyrimidine deaminase / 5-amino-6-(5-phosphoribosylamino)uracil reductase: ribD (SMSP2_02822).
3) 5-Amino-6-(5'-phosphoribosylamino)uracil => 5-Amino-6-(5'-phospho-D-ribitylamino)uracil. 5-Amino-6-(5'-phospho-D-ribitylamino)uracil + NADP+ <=> 5-Amino-6-(5'-phosphoribosylamino)uracil + NADPH + H+ (R03458, EC 1.1.1.193). Catalysed by diaminohydroxyphosphoribosylaminopyrimidine deaminase / 5-amino-6-(5-phosphoribosylamino)uracil reductase: ribD.
4) 5-Amino-6-(5'-phospho-D-ribitylamino)uracil => 5-Amino-6-(1-D-ribitylamino)uracil. 5-Amino-6-(5'-phospho-D-ribitylamino)uracil + H2O <=> 5-Amino-6-(1-D-ribitylamino)uracil + Orthophosphate (R07280, EC 3.1.3.104). Catalysed by 5-amino-6-(5-phospho-D-ribitylamino)uracil phosphatase: yigL (SMSP2_00804).
5) New starting compound: D-Ribulose 5-phosphate => L-3,4-Dihydroxybutan-2-one 4-phosphate. D-Ribulose 5-phosphate <=> L-3,4-Dihydroxybutan-2-one 4-phosphate + Formate (R07281, EC 4.1.99.12). Catalysed by 3,4-dihydroxy 2-butanone 4-phosphate synthase / GTP cyclohydrolase II: ribBA.
6) 5-Amino-6-(1-D-ribitylamino)uracil + L-3,4-Dihydroxybutan-2-one 4-phosphate => 6,7-Dimethyl-8-(D-ribityl)lumazine. 5-Amino-6-(1-D-ribitylamino)uracil + L-3,4-Dihydroxybutan-2-one 4-phosphate <=> 6,7-Dimethyl-8-(D-ribityl)lumazine + 2 H2O + Orthophosphate (R04457, EC 2.5.1.78). Catalysed by 6,7-dimethyl-8-ribityllumazine synthase: ribH (SMSP2_01559).
7) 6,7-Dimethyl-8-(D-ribityl)lumazine => Riboflavin. 2 6,7-Dimethyl-8-(D-ribityl)lumazine <=> Riboflavin + 5-Amino-6-(1-D-ribitylamino)uracil (R00066, EC 2.5.1.9). Catalysed by riboflavin synthase: ribE (SMSP2_00606).
8) Riboflavin => FMN. ATP + Riboflavin <=> ADP + FMN (R00549, EC 2.7.1.26). Catalysed by riboflavin kinase / FMN adenylyltransferase: ribF (SMSP2_02694).
9) FMN => FAD. ATP + FMN <=> Diphosphate + FAD (R00161, EC 2.7.7.2). Catalysed by riboflavin kinase / FMN adenylyltransferase: ribF.

Reaction sequence 2
1) UMP <=> UDP. ATP + UMP <=> ADP + UDP (R00158, EC 2.7.4.22). Catalysed by uridylate kinase: pyrH (SMSP2_02154).
2) UDP <=> UTP. ATP + UDP <=> ADP + UTP (R00156, EC 2.7.4.6). Catalysed by nucleoside-diphosphate kinase: ndk (SMSP2_02841).
3) UTP => CTP. ATP + UTP + Ammonia <=> ADP + Orthophosphate + CTP (R00571, EC 6.3.4.2). Catalysed by CTP synthase: pyrG (SMSP2_01456). Alternatively: ATP + UTP + L-Glutamine + H2O <=> ADP + Orthophosphate + CTP + L-Glutamate (R00573, EC 6.3.4.2). Catalysed by CTP synthase: pyrG.
4) CTP <=> CDP. ATP + CDP <=> ADP + CTP (R00570, EC 2.7.4.6). Catalysed by nucleoside-diphosphate kinase: ndk.

Reaction sequence 3
1) L-Aspartate => Iminoaspartate. L-Aspartate + Oxygen <=> Iminoaspartate + Hydrogen peroxide (R00481, EC 1.4.3.16). Catalysed by L-aspartate oxidase: nadB (SMSP2_01000).
2) Iminoaspartate => Quinolinate. Quinolinate + 2 H2O + Orthophosphate <=> Iminoaspartate + Glycerone phosphate (R04292, EC 2.5.1.72). Catalysed by quinolinate synthase: nadA (SMSP2_02730).
3) Quinolinate => Nicotinate D-ribonucleotide. Nicotinate D-ribonucleotide + Diphosphate + CO2 <=> Quinolinate + 5-Phospho-alpha-D-ribose 1-diphosphate (R03348, EC 2.4.2.19). Catalysed by nicotinate-nucleotide pyrophosphorylase (carboxylating): nadC (SMSP2_01906).
4) Nicotinate D-ribonucleotide => Deamino-NAD+. ATP + Nicotinate D-ribonucleotide <=> Diphosphate + Deamino-NAD+ (R03005, EC 2.7.7.18). Catalysed by nicotinate-nucleotide adenylyltransferase: nadD (SMSP2_01455).
5) Deamino-NAD+ => NAD+. ATP + Deamino-NAD+ + L-Glutamine + H2O <=> AMP + Diphosphate + NAD+ + L-Glutamate (R00257, EC 6.3.5.1). Catalysed by NAD+ synthase (glutamine-hydrolysing): nadE (SMSP2_00365).

Reaction sequence 4
1) Pantothenate => D-4'-Phosphopantothenate. ATP + Pantothenate <=> ADP + D-4'-Phosphopantothenate (R03018, EC 2.7.1.33). Catalysed by type III pantothenate kinase: coaX (SMSP2_02893).
2) D-4'-Phosphopantothenate => (R)-4'-Phosphopantothenoyl-L-cysteine. CTP + D-4'-Phosphopantothenate + L-Cysteine <=> CMP + Diphosphate + (R)-4'-Phosphopantothenoyl-L-cysteine (R04231, EC 6.3.2.5). Catalysed by phosphopantothenoylcysteine decarboxylase / phosphopantothenate---cysteine ligase: coaBC_1 (SMSP2_00491).
3) (R)-4'-Phosphopantothenoyl-L-cysteine => Pantetheine 4'-phosphate. (R)-4'-Phosphopantothenoyl-L-cysteine <=> Pantetheine 4'-phosphate + CO2 (R03269, EC 4.1.1.36). Catalysed by phosphopantothenoylcysteine decarboxylase: coaBC_2 (SMSP2_00492); phosphopantothenoylcysteine decarboxylase / phosphopantothenate---cysteine ligase: coaBC_1.
4) Pantetheine 4'-phosphate => Dephospho-CoA. ATP + Pantetheine 4'-phosphate <=> Diphosphate + Dephospho-CoA (R03035, EC 2.7.7.3). Catalysed by pantetheine-phosphate adenylyltransferase: coaD (SMSP2_00508).
5) Dephospho-CoA => CoA. ATP + Dephospho-CoA <=> ADP + CoA (R00130, EC 2.7.1.24). Catalysed by dephospho-CoA kinase: coaE (SMSP2_00298).

Reaction sequence 5
1) IMP => N6-(1,2-Dicarboxyethyl)-AMP. GTP + IMP + L-Aspartate <=> GDP + Orthophosphate + N6-(1,2-Dicarboxyethyl)-AMP (R01135, EC 6.3.4.4). Catalysed by adenylosuccinate synthase: purA (SMSP2_00268).
2) N6-(1,2-Dicarboxyethyl)-AMP => AMP. N6-(1,2-Dicarboxyethyl)-AMP <=> Fumarate + AMP (R01083, EC 4.3.2.2). Catalysed by adenylosuccinate lyase: purB (SMSP2_00532).
3) AMP => ADP. ATP + AMP <=> 2 ADP (R00127, EC 2.7.4.3). Catalysed by adenylate kinase: adk (SMSP2_02415).
4) ADP => ATP. ATP + NDP <=> ADP + Nucleoside triphosphate (R00331, EC 2.7.4.6). Catalysed by nucleoside-diphosphate kinase: ndk.

Reaction sequence 6
1) Tetrahydrofolate => 5,10-Methylenetetrahydrofolate. 5,10-Methylenetetrahydrofolate + Glycine + H2O <=> Tetrahydrofolate + L-Serine (R00945, EC 2.1.2.1). Catalysed by glycine hydroxymethyltransferase: glyA (SMSP2_00942).
2) 5,10-Methylenetetrahydrofolate <=> 5,10-Methenyltetrahydrofolate. 5,10-Methylenetetrahydrofolate + NADP+ <=> 5,10-Methenyltetrahydrofolate + NADPH (R01220, EC 1.5.1.5). Catalysed by methylenetetrahydrofolate dehydrogenase (NADP+) / methenyltetrahydrofolate cyclohydrolase / formyltetrahydrofolate synthetase: fhs (SMSP2_00980); methylenetetrahydrofolate dehydrogenase (NADP+) / methenyltetrahydrofolate cyclohydrolase: folD (SMSP2_00993).
3) 5,10-Methenyltetrahydrofolate <=> 10-Formyltetrahydrofolate. 5,10-Methenyltetrahydrofolate + H2O <=> 10-Formyltetrahydrofolate + H+ (R01655, EC 3.5.4.9). Catalysed by methylenetetrahydrofolate dehydrogenase (NADP+) / methenyltetrahydrofolate cyclohydrolase / formyltetrahydrofolate synthetase: fhs; methylenetetrahydrofolate dehydrogenase (NADP+) / methenyltetrahydrofolate cyclohydrolase: folD.
4) 10-Formyltetrahydrofolate => Tetrahydrofolate. Tetrahydrofolate + Formate + ATP <=> ADP + Orthophosphate + 10-Formyltetrahydrofolate (R00943, EC 6.3.4.3). Catalysed by methylenetetrahydrofolate dehydrogenase (NADP+) / methenyltetrahydrofolate cyclohydrolase / formyltetrahydrofolate synthetase: fhs.

Reaction sequence 7
1) Octanoyl-[acp] => [Lipoyl-carrier protein E2]-N6-octanoyl-L-lysine. Octanoyl-[acp] + Lipoyl-carrier protein E2 <=> [Lipoyl-carrier protein E2]-N6-octanoyl-L-lysine + Acyl-carrier protein (R12427, EC 2.3.1.181). Catalysed by lipoyl(octanoyl) transferase: lipB (SMSP2_00315).
2) [Lipoyl-carrier protein E2]-N6-octanoyl-L-lysine => Enzyme N6-(dihydrolipoyl)lysine. [Lipoyl-carrier protein E2]-N6-octanoyl-L-lysine + [Fe-S] cluster scaffold protein carrying a [4Fe-4S]2+ cluster + 2 S-Adenosyl-L-methionine + 2 Reduced [2Fe-2S] ferredoxin + 8 H+ <=> Enzyme N6-(dihydrolipoyl)lysine + [Fe-S] cluster scaffold protein + 2 Hydrogen sulfide + 4 Fe2+ + 2 L-Methionine + 2 5'-Deoxyadenosine + 2 Oxidized [2Fe-2S] ferredoxin (R12423, EC 2.8.1.8). Catalysed by lipoyl synthase: lipA (SMSP2_02567).
3) From the substrate of step 1: Octanoyl-[acp] => [Glycine cleavage system H]-N6-octanoyl-L-lysine. Octanoyl-[acp] + Glycine cleavage system H <=> [Glycine cleavage system H]-N6-octanoyl-L-lysine + Acyl-carrier protein (R12428, EC 2.3.1.181). Catalysed by lipoyl(octanoyl) transferase: lipB.
4) [Glycine cleavage system H]-N6-octanoyl-L-lysine => Dihydrolipoylprotein. [Glycine cleavage system H]-N6-octanoyl-L-lysine + [Fe-S] cluster scaffold protein carrying a [4Fe-4S]2+ cluster + 2 S-Adenosyl-L-methionine + 2 Reduced [2Fe-2S] ferredoxin + 8 H+ <=> Dihydrolipoylprotein + [Fe-S] cluster scaffold protein + 2 Hydrogen sulfide + 4 Fe2+ + 2 L-Methionine + 2 5'-Deoxyadenosine + 2 Oxidized [2Fe-2S] ferredoxin (R12424, EC 2.8.1.8). Catalysed by lipoyl synthase: lipA.

Reaction sequence 8 (genes listed for only part of it)
1) Sulfur-carrier protein => Adenylyl-[sulfur-carrier protein]. Sulfur-carrier protein + ATP <=> Adenylyl-[sulfur-carrier protein] + Diphosphate (R07459, EC 2.7.7.73). Catalysed by sulfur carrier protein ThiS adenylyltransferase: thiF (SMSP2_01990).
2) Adenylyl-[sulfur-carrier protein] => Thiocarboxy-[sulfur-carrier protein]. Reaction R07461.
3) New starting compound: L-Tyrosine => Iminoglycine. L-Tyrosine + S-Adenosyl-L-methionine + Reduced acceptor <=> Iminoglycine + 4-Cresol + 5'-Deoxyadenosine + L-Methionine + Acceptor (R10246, EC 4.1.99.19). Catalysed by 2-iminoacetate synthase: thiH_1 (SMSP2_01583), thiH_2 (SMSP2_01993).
4) 1-Deoxy-D-xylulose 5-phosphate + Iminoglycine + Thiocarboxy-[sulfur-carrier protein] => 2-[(2R,5Z)-2-Carboxy-4-methylthiazol-5(2H)-ylidene]ethyl phosphate. 1-Deoxy-D-xylulose 5-phosphate + Iminoglycine + Thiocarboxy-[sulfur-carrier protein] <=> 2-[(2R,5Z)-2-Carboxy-4-methylthiazol-5(2H)-ylidene]ethyl phosphate + Sulfur-carrier protein + 2 H2O (R10247, EC 2.8.1.10). Catalysed by thiazole synthase: thiG (SMSP2_01992).
5) 2-[(2R,5Z)-2-Carboxy-4-methylthiazol-5(2H)-ylidene]ethyl phosphate => 2-(2-Carboxy-4-methylthiazol-5-yl)ethyl phosphate. Reaction R09977.
6) New starting compound: Aminoimidazole ribotide => 4-Amino-2-methyl-5-(phosphooxymethyl)pyrimidine. Aminoimidazole ribotide + S-Adenosyl-L-methionine <=> 4-Amino-2-methyl-5-(phosphooxymethyl)pyrimidine + 5'-Deoxyadenosine + L-Methionine + Formate + CO (R03472, EC 4.1.99.17). Catalysed by phosphomethylpyrimidine synthase: thiC (SMSP2_00513).
7) 4-Amino-2-methyl-5-(phosphooxymethyl)pyrimidine => 4-Amino-5-hydroxymethyl-2-methylpyrimidine diphosphate. Reaction R04509.
8) 4-Amino-5-hydroxymethyl-2-methylpyrimidine diphosphate + 2-(2-Carboxy-4-methylthiazol-5-yl)ethyl phosphate => Thiamin monophosphate. 4-Amino-5-hydroxymethyl-2-methylpyrimidine diphosphate + 2-(2-Carboxy-4-methylthiazol-5-yl)ethyl phosphate <=> Thiamin monophosphate + Diphosphate + CO2 (R10712, EC 2.5.1.3). Catalysed by thiamine-phosphate pyrophosphorylase: thiE (SMSP2_02688).
9) Thiamin monophosphate => Thiamin diphosphate. ATP + Thiamin monophosphate <=> ADP + Thiamin diphosphate (R00617, EC 2.7.4.16). Catalysed by thiamine-monophosphate kinase: thiL (SMSP2_00620).

Reaction sequence 9
1) L-Glutamine => Carbamoyl phosphate. 2 ATP + L-Glutamine + HCO3- + H2O <=> 2 ADP + Orthophosphate + L-Glutamate + Carbamoyl phosphate (R00575, EC 6.3.5.5). Catalysed by carbamoyl-phosphate synthase large subunit: carB_1 (SMSP2_00602), carB_2 (SMSP2_00933), lysX (SMSP2_02445); carbamoyl-phosphate synthase small subunit: carA (SMSP2_00603).
2) Carbamoyl phosphate => N-Carbamoyl-L-aspartate. Carbamoyl phosphate + L-Aspartate <=> Orthophosphate + N-Carbamoyl-L-aspartate (R01397, EC 2.1.3.2). Catalysed by aspartate carbamoyltransferase catalytic subunit: pyrB (SMSP2_02258).
3) N-Carbamoyl-L-aspartate => (S)-Dihydroorotate. (S)-Dihydroorotate + H2O <=> N-Carbamoyl-L-aspartate (R01993, EC 3.5.2.3). Catalysed by dihydroorotase: pyrC (SMSP2_01998).
4) (S)-Dihydroorotate => Orotate. (S)-Dihydroorotate + NAD+ <=> Orotate + H+ + NADH (R01869, EC 1.3.1.14). Catalysed by dihydroorotate dehydrogenase electron transfer subunit: pyrK_2 (SMSP2_02369); dihydroorotate dehydrogenase (NAD+) catalytic subunit: pyrD (SMSP2_02371).
5) Orotate + 5-Phospho-alpha-D-ribose 1-diphosphate => Orotidine 5'-phosphate. Orotidine 5'-phosphate + Diphosphate <=> Orotate + 5-Phospho-alpha-D-ribose 1-diphosphate (R01870, EC 2.4.2.10). Catalysed by orotate phosphoribosyltransferase: pyrE (SMSP2_00531).
6) Orotidine 5'-phosphate => UMP. Orotidine 5'-phosphate <=> UMP + CO2 (R00965, EC 4.1.1.23). Catalysed by orotidine-5'-phosphate decarboxylase: SMSP2_00550.

Reaction sequence 10 (genes listed for only part of it)
1) Malonyl-[acyl-carrier protein] => Malonyl-[acp] methyl ester. Reaction R09543.
2) Malonyl-[acp] methyl ester => 3-Ketoglutaryl-[acp] methyl ester. Malonyl-[acp] methyl ester + Malonyl-[acyl-carrier protein] <=> 3-Ketoglutaryl-[acp] methyl ester + CO2 + Acyl-carrier protein (R10115, EC 2.3.1.179). Catalysed by 3-oxoacyl-[acyl-carrier-protein] synthase II: fabF_1 (SMSP2_01235), fabF_2 (SMSP2_01236), fabF_3 (SMSP2_02187).
3) 3-Ketoglutaryl-[acp] methyl ester => 3-Hydroxyglutaryl-[acp] methyl ester. 3-Ketoglutaryl-[acp] methyl ester + NADPH + H+ <=> 3-Hydroxyglutaryl-[acp] methyl ester + NADP+ (R10116, EC 1.1.1.100). Catalysed by 3-oxoacyl-[acyl-carrier protein] reductase: fabG_1 (SMSP2_01325), fabG_2 (SMSP2_02189).
4) 3-Hydroxyglutaryl-[acp] methyl ester => Enoylglutaryl-[acp] methyl ester. 3-Hydroxyglutaryl-[acp] methyl ester <=> Enoylglutaryl-[acp] methyl ester + H2O (R10117, EC 4.2.1.59). Catalysed by 3-hydroxyacyl-[acyl-carrier-protein] dehydratase: fabZ_1 (SMSP2_01232), fabZ_2 (SMSP2_01234), fabZ_3 (SMSP2_02692).
5) Enoylglutaryl-[acp] methyl ester => Glutaryl-[acp] methyl ester. Reaction R10118.
6) Glutaryl-[acp] methyl ester => 3-Ketopimeloyl-[acp] methyl ester. Glutaryl-[acp] methyl ester + Malonyl-[acyl-carrier protein] <=> 3-Ketopimeloyl-[acp] methyl ester + CO2 + Acyl-carrier protein (R10119, EC 2.3.1.179). Catalysed by 3-oxoacyl-[acyl-carrier-protein] synthase II: fabF_1, fabF_2, fabF_3.
7) 3-Ketopimeloyl-[acp] methyl ester => 3-Hydroxypimeloyl-[acp] methyl ester. 3-Ketopimeloyl-[acp] methyl ester + NADPH + H+ <=> 3-Hydroxypimeloyl-[acp] methyl ester + NADP+ (R10120, EC 1.1.1.100). Catalysed by 3-oxoacyl-[acyl-carrier protein] reductase: fabG_1, fabG_2.
8) 3-Hydroxypimeloyl-[acp] methyl ester => Enoylpimeloyl-[acp] methyl ester. 3-Hydroxypimeloyl-[acp] methyl ester <=> Enoylpimeloyl-[acp] methyl ester + H2O (R10121, EC 4.2.1.59). Catalysed by 3-hydroxyacyl-[acyl-carrier-protein] dehydratase: fabZ_1, fabZ_2, fabZ_3.
9) Enoylpimeloyl-[acp] methyl ester => Pimeloyl-[acyl-carrier protein] methyl ester. Reaction R10122.
10) Pimeloyl-[acyl-carrier protein] methyl ester => Pimeloyl-[acyl-carrier protein]. Reaction R09725.

Reaction sequence 11 (genes listed for only part of it)
1) L-Valine <=> 3-Methyl-2-oxobutanoic acid. L-Valine + 2-Oxoglutarate <=> 3-Methyl-2-oxobutanoic acid + L-Glutamate (R01214, EC 2.6.1.42). Catalysed by branched-chain amino acid aminotransferase: ilvE_1 (SMSP2_01240), ilvE_2 (SMSP2_01837).
2) 3-Methyl-2-oxobutanoic acid => 2-Dehydropantoate. 5,10-Methylenetetrahydrofolate + 3-Methyl-2-oxobutanoic acid + H2O <=> Tetrahydrofolate + 2-Dehydropantoate (R01226, EC 2.1.2.11). Catalysed by 3-methyl-2-oxobutanoate hydroxymethyltransferase: panB (SMSP2_01931).
3) 2-Dehydropantoate => (R)-Pantoate. Reaction R02472.
4) New starting compound: L-Aspartate => beta-Alanine. L-Aspartate <=> beta-Alanine + CO2 (R00489, EC 4.1.1.11). Catalysed by aspartate 1-decarboxylase: panD (SMSP2_01146).
5) (R)-Pantoate + beta-Alanine => Pantothenate. ATP + (R)-Pantoate + beta-Alanine <=> AMP + Diphosphate + Pantothenate (R02473, EC 6.3.2.1). Catalysed by pantoate--beta-alanine ligase: panC (SMSP2_00743).

Reaction sequence 12 (genes listed for only part of it)
1) D-Erythrose 4-phosphate <=> 4-Phospho-D-erythronate. Reaction R01825.
2) 4-Phospho-D-erythronate <=> 2-Oxo-3-hydroxy-4-phosphobutanoate. 4-Phospho-D-erythronate + NAD+ <=> 2-Oxo-3-hydroxy-4-phosphobutanoate + NADH + H+ (R04210, EC 1.1.1.290). Catalysed by erythronate-4-phosphate dehydrogenase: pdxB (SMSP2_00486).
3) 2-Oxo-3-hydroxy-4-phosphobutanoate <=> O-Phospho-4-hydroxy-L-threonine. Reaction R05085.
4) O-Phospho-4-hydroxy-L-threonine => 2-Amino-3-oxo-4-phosphonooxybutyrate. O-Phospho-4-hydroxy-L-threonine + NAD+ <=> 2-Amino-3-oxo-4-phosphonooxybutyrate + NADH + H+ (R05681, EC 1.1.1.262). Catalysed by 4-hydroxythreonine-4-phosphate dehydrogenase: pdxA2 (SMSP2_01017).
5) 2-Amino-3-oxo-4-phosphonooxybutyrate => 3-Amino-2-oxopropyl phosphate. 2-Amino-3-oxo-4-phosphonooxybutyrate <=> 3-Amino-2-oxopropyl phosphate + CO2 (R07406, EC 1.1.1.262). Catalysed by 4-hydroxythreonine-4-phosphate dehydrogenase: pdxA2.
6) 3-Amino-2-oxopropyl phosphate => Pyridoxine phosphate. 3-Amino-2-oxopropyl phosphate + 1-Deoxy-D-xylulose 5-phosphate <=> Pyridoxine phosphate + Orthophosphate + 2 H2O (R05838, EC 2.6.99.2). Catalysed by pyridoxine 5-phosphate synthase: pdxJ (SMSP2_01839).
7) Pyridoxine phosphate => Pyridoxal phosphate. Reaction R00278.

Further reactions
- L-Glutamate => L-Glutamyl-tRNA(Glu). tRNA(Glu) + L-Glutamate + ATP <=> L-Glutamyl-tRNA(Glu) + Diphosphate + AMP (R05578, EC 6.1.1.17). Catalysed by glutamyl-tRNA synthetase: gltX2 (SMSP2_02770).
- Uroporphyrinogen III => Coproporphyrinogen III. Uroporphyrinogen III <=> Coproporphyrinogen III + 4 CO2 (R03197, EC 4.1.1.37). Catalysed by uroporphyrinogen decarboxylase: SMSP2_00137, SMSP2_00232, SMSP2_00253, SMSP2_00431, hemE (SMSP2_00669), SMSP2_00684, SMSP2_00824, SMSP2_00829, SMSP2_00832, SMSP2_01326, SMSP2_01469, SMSP2_01472, SMSP2_01475, SMSP2_01491, SMSP2_01506, SMSP2_01716, SMSP2_02004, SMSP2_02066, SMSP2_02212, SMSP2_02355, SMSP2_02539.
- 1,4-Dihydroxy-2-naphthoate + all-trans-Polyprenyl diphosphate => Demethylmenaquinol. all-trans-Polyprenyl diphosphate + 1,4-Dihydroxy-2-naphthoate <=> Demethylmenaquinol + Diphosphate + CO2 (R10757, EC 2.5.1.74). Catalysed by 1,4-dihydroxy-2-naphthoate polyprenyltransferase: menA (SMSP2_00158).
- Demethylmenaquinol => Menaquinol. Demethylmenaquinol + S-Adenosyl-L-methionine <=> Menaquinol + S-Adenosyl-L-homocysteine (R09736, EC 2.1.1.163). Catalysed by demethylmenaquinone methyltransferase / 2-methoxy-6-polyprenyl-1,4-benzoquinol methylase: ubiE_1 (SMSP2_00157).
- 2-Methoxy-6-all-trans-polyprenyl-1,4-benzoquinol => 5-Methoxy-2-methyl-3-(all-trans-polyprenyl)benzene-1,4-diol. S-Adenosyl-L-methionine + 2-Methoxy-6-all-trans-polyprenyl-1,4-benzoquinol <=> S-Adenosyl-L-homocysteine + 5-Methoxy-2-methyl-3-(all-trans-polyprenyl)benzene-1,4-diol (R09737, EC 2.1.1.201). Catalysed by demethylmenaquinone methyltransferase / 2-methoxy-6-polyprenyl-1,4-benzoquinol methylase: ubiE_1.
- Cob(II)yrinate a,c diamide => Adenosyl cobyrinate a,c diamide. 2 ATP + 2 Cob(II)yrinate a,c diamide + [Reduced NADPH---hemoprotein reductase] <=> 2 Triphosphate + 2 Adenosyl cobyrinate a,c diamide + [Oxidized NADPH---hemoprotein reductase] (R12184, EC 2.5.1.17). Catalysed by cob(I)alamin adenosyltransferase: btuR (SMSP2_01930).
- D-Fructose 6-phosphate => D-Mannose 6-phosphate. D-Mannose 6-phosphate <=> D-Fructose 6-phosphate (R00772, EC 5.3.1.8). Catalysed by mannose-6-phosphate isomerase: gmuF (SMSP2_00160).
- 6-(Hydroxymethyl)-7,8-dihydropterin => Dihydropteroate. 6-(Hydroxymethyl)-7,8-dihydropterin + 4-Aminobenzoate <=> Dihydropteroate + H2O (R03066, EC 2.5.1.15). Catalysed by dihydropteroate synthase: folP (SMSP2_01267).
- 6-Hydroxymethyl-7,8-dihydropterin diphosphate => Dihydropteroate. 6-Hydroxymethyl-7,8-dihydropterin diphosphate + 4-Aminobenzoate <=> Diphosphate + Dihydropteroate (R03067, EC 2.5.1.15). Catalysed by dihydropteroate synthase: folP.
- Dihydropteroate => Dihydrofolate. ATP + Dihydropteroate + L-Glutamate <=> ADP + Orthophosphate + Dihydrofolate (R02237, EC 6.3.2.12, 6.3.2.17). Catalysed by dihydrofolate synthase / folylpolyglutamate synthase: fgs (SMSP2_00219).
- UDP-glucose => UDP-glucuronate. UDP-glucose + H2O + 2 NAD+ <=> UDP-glucuronate + 2 NADH + 2 H+ (R00286, EC 1.1.1.22). Catalysed by UDPglucose 6-dehydrogenase: tuaD (SMSP2_01691).
- D-Glucuronate => L-Gulonate. L-Gulonate + NADP+ <=> D-Glucuronate + NADPH + H+ (R01481, EC 1.1.1.2). Catalysed by alcohol dehydrogenase (NADP+): dkgA (SMSP2_00412).
- Thiamin monophosphate => Thiamine. Thiamin monophosphate + H2O <=> Thiamine + Orthophosphate (R02135, EC 3.1.3.1). Catalysed by alkaline phosphatase: phoB_2 (SMSP2_01123), phoA (SMSP2_01452).
- Dethiobiotin => Biotin. Dethiobiotin + Sulfur donor + 2 S-Adenosyl-L-methionine + 2 e- + 2 H+ <=> Biotin + 2 L-Methionine + 2 5'-Deoxyadenosine (R01078, EC 2.8.1.6). Catalysed by biotin synthase: bioB_1 (SMSP2_00164), bioB_2 (SMSP2_02851).
- gamma-L-Glutamyl-L-cysteine => Glutathione. ATP + gamma-L-Glutamyl-L-cysteine + Glycine <=> ADP + Orthophosphate + Glutathione (R00497, EC 6.3.2.3). Catalysed by glutathione synthase: gshB (SMSP2_00027).
- 7,8-Dihydroneopterin 3'-triphosphate => 7,8-Dihydroneopterin. 7,8-Dihydroneopterin 3'-triphosphate + 3 H2O <=> 7,8-Dihydroneopterin + 3 Orthophosphate (R04620, EC 3.1.3.1). Catalysed by alkaline phosphatase: phoB_2, phoA.
- Chorismate => 4-Amino-4-deoxychorismate. Chorismate + L-Glutamine <=> 4-Amino-4-deoxychorismate + L-Glutamate (R01716, EC 2.6.1.85). Catalysed by para-aminobenzoate synthetase / 4-amino-4-deoxychorismate lyase: pabB (SMSP2_01231).
- 4-Amino-4-deoxychorismate => 4-Aminobenzoate. 4-Amino-4-deoxychorismate <=> 4-Aminobenzoate + Pyruvate (R05553, EC 4.1.3.38). Catalysed by para-aminobenzoate synthetase / 4-amino-4-deoxychorismate lyase: pabB.
- Phylloquinone => Phylloquinol. Phylloquinone + NADH + H+ <=> Phylloquinol + NAD+ (R03816, EC 1.6.5.2). Catalysed by NAD(P)H dehydrogenase (quinone): fldA (SMSP2_00534).
- GTP => 7,8-Dihydroneopterin 3'-triphosphate. GTP + H2O <=> 7,8-Dihydroneopterin 3'-triphosphate + Formate (R00424, EC 3.5.4.16). Catalysed by GTP cyclohydrolase IA: folE (SMSP2_01248).
- 7,8-Dihydroneopterin 3'-triphosphate => 6-Pyruvoyltetrahydropterin. 7,8-Dihydroneopterin 3'-triphosphate <=> 6-Pyruvoyltetrahydropterin + Triphosphate (R04286, EC 4.2.3.12). Catalysed by 6-pyruvoyltetrahydropterin/6-carboxytetrahydropterin synthase: queD (SMSP2_00509), SMSP2_01247.
- 4-Methyl-5-(2-phosphooxyethyl)thiazole + 4-Amino-5-hydroxymethyl-2-methylpyrimidine diphosphate => Thiamin monophosphate. 4-Amino-5-hydroxymethyl-2-methylpyrimidine diphosphate + 4-Methyl-5-(2-phosphooxyethyl)thiazole <=> Diphosphate + Thiamin monophosphate (R03223, EC 2.5.1.3). Catalysed by thiamine-phosphate pyrophosphorylase: thiE.
- Menaquinone => Menaquinol. Menaquinone + H+ + NADH <=> Menaquinol + NAD+ (R02964, EC 1.6.5.2). Catalysed by NAD(P)H dehydrogenase (quinone): fldA.
- NAD+ => NADP+. ATP + NAD+ <=> ADP + NADP+ (R00104, EC 2.7.1.23). Catalysed by NAD+ kinase: ppnK (SMSP2_00562).
- 6-Hydroxymethyl-7,8-dihydropterin diphosphate => N-[(7,8-Dihydropterin-6-yl)methyl]-4-(beta-D-ribofuranosyl)aniline 5'-phosphate. 6-Hydroxymethyl-7,8-dihydropterin diphosphate + 4-(beta-D-Ribofuranosyl)aniline 5'-phosphate <=> N-[(7,8-Dihydropterin-6-yl)methyl]-4-(beta-D-ribofuranosyl)aniline 5'-phosphate + Diphosphate (R10339, EC 2.5.1.105). Catalysed by 7,8-dihydropterin-6-yl-methyl-4-(beta-D-ribofuranosyl)aminobenzene 5'-phosphate synthase: SMSP2_02676.
- Tetrahydrofolate <=> THF-L-glutamate. ATP + Tetrahydrofolate + L-Glutamate <=> ADP + Orthophosphate + THF-L-glutamate (R00942, EC 6.3.2.17). Catalysed by dihydrofolate synthase / folylpolyglutamate synthase: fgs.
- UDP-glucuronate <=> UDP-D-galacturonate (R01385, EC 5.1.3.6). Catalysed by UDP-glucuronate 4-epimerase: rfbB (SMSP2_01889).
- Enzyme N6-(dihydrolipoyl)lysine <=> Enzyme N6-(lipoyl)lysine. Enzyme N6-(dihydrolipoyl)lysine + NAD+ <=> Enzyme N6-(lipoyl)lysine + NADH + H+ (R07618, EC 1.8.1.4). Catalysed by dihydrolipoyl dehydrogenase: lpd (SMSP2_01524), SMSP2_02974.
- L-Methionine => S-Adenosyl-L-methionine. Orthophosphate + Diphosphate + S-Adenosyl-L-methionine <=> ATP + L-Methionine + H2O (R00177, EC 2.5.1.6). Catalysed by S-adenosylmethionine synthetase: metK (SMSP2_02920).
- Cob(I)alamin => Cobamide coenzyme. ATP + Cob(I)alamin <=> Triphosphate + Cobamide coenzyme (R01492, EC 2.5.1.17). Catalysed by cob(I)alamin adenosyltransferase: btuR.
- L-Cysteine => [Enzyme]-S-sulfanylcysteine. [Enzyme]-cysteine + L-Cysteine <=> [Enzyme]-S-sulfanylcysteine + L-Alanine (R07460, EC 2.8.1.7). Catalysed by cysteine desulfurase: nifS (SMSP2_02733).
- THF-polyglutamate <=> THF-polyglutamate. ATP + THF-polyglutamate(n) + L-Glutamate <=> ADP + Orthophosphate + THF-polyglutamate(n+1) (R04241, EC 6.3.2.17). Catalysed by dihydrofolate synthase / folylpolyglutamate synthase: fgs.

Name of this pathway: Biosynthesis of cofactors - Limihaloglobus sulfuriphilus
KEGG pathway pbas01240
Class: Pathway map

Modules complete in this genome
- Riboflavin biosynthesis, plants and bacteria, GTP => riboflavin/FMN/FAD (M00125)
- Adenine ribonucleotide biosynthesis, IMP => ADP,ATP (M00049)
- Pyrimidine ribonucleotide biosynthesis, UMP => UDP/UTP,CDP/CTP (M00052)
- C1-unit interconversion, prokaryotes (M00140)
- C1-unit interconversion, eukaryotes (M00141)
- NAD biosynthesis, aspartate => quinolinate => NAD (M00115)
- Coenzyme A biosynthesis, pantothenate => CoA (M00120)
- Lipoic acid biosynthesis, plants and bacteria, octanoyl-ACP => dihydrolipoyl-E2/H (M00881)
